Diacylglycerol O-acyltransferase (Diacylglycerol O-acyltransferase 1, DGAT1, UniProt O75907) (part 13 of 91)

Organism: Homo sapiens

Reactions catalysed:
DG(18:0/22:6(4Z,7Z,10Z,13Z,16Z,19Z)/0:0) + Eicosapentaenoyl-CoA => TG(18:0/22:6(4Z,7Z,10Z,13Z,16Z,19Z)/20:5(5Z,8Z,11Z,14Z,17Z)) + Coenzyme A
DG(18:0/22:6(4Z,7Z,10Z,13Z,16Z,19Z)/0:0) + Clupanodonoyl-CoA => TG(18:0/22:6(4Z,7Z,10Z,13Z,16Z,19Z)/22:5(7Z,10Z,13Z,16Z,19Z)) + Coenzyme A
DG(18:0/22:6(4Z,7Z,10Z,13Z,16Z,19Z)/0:0) + Docosahexaenoyl-CoA => TG(18:0/22:6(4Z,7Z,10Z,13Z,16Z,19Z)/22:6(4Z,7Z,10Z,13Z,16Z,19Z)) + Coenzyme A
DG(20:0/14:0/0:0) + Eicosanoyl-CoA => TG(20:0/14:0/20:0) + Coenzyme A
DG(20:0/14:0/0:0) + Docosanoyl-CoA => TG(20:0/14:0/22:0) + Coenzyme A
DG(20:0/14:0/0:0) + Tetracosanoyl-CoA   => TG(20:0/14:0/24:0) + Coenzyme A
DG(20:0/14:0/0:0) + Myristoleoyl-CoA => TG(20:0/14:0/14:1(9Z)) + Coenzyme A
DG(20:0/14:0/0:0) + Palmitoleyl-CoA => TG(20:0/14:0/16:1(9Z)) + Coenzyme A
DG(20:0/14:0/0:0) + cis-Vaccenoyl-CoA => TG(20:0/14:0/18:1(11Z)) + Coenzyme A
DG(20:0/14:0/0:0) + Oleoyl-CoA => TG(20:0/14:0/18:1(9Z)) + Coenzyme A
DG(20:0/14:0/0:0) + Gondoyl-CoA => TG(20:0/14:0/20:1(11Z)) + Coenzyme A
DG(20:0/14:0/0:0) + Meadoyl-CoA => TG(20:0/14:0/20:3(5Z,8Z,11Z)) + Coenzyme A
DG(20:0/14:0/0:0) + Erucoyl-CoA => TG(20:0/14:0/22:1(13Z)) + Coenzyme A
DG(20:0/14:0/0:0) + Nervonoyl-CoA => TG(20:0/14:0/24:1(15Z)) + Coenzyme A
DG(20:0/14:0/0:0) + Linoleoyl-CoA => TG(20:0/14:0/18:2(9Z,12Z)) + Coenzyme A
DG(20:0/14:0/0:0) + γ-Linolenoyl-CoA => TG(20:0/14:0/18:3(6Z,9Z,12Z)) + Coenzyme A
DG(20:0/14:0/0:0) + Arachidonyl-CoA => TG(20:0/14:0/20:4(5Z,8Z,11Z,14Z)) + Coenzyme A
DG(20:0/14:0/0:0) + Docosadienoyl-CoA => TG(20:0/14:0/22:2(13Z,16Z)) + Coenzyme A
DG(20:0/14:0/0:0) + Adrenoyl-CoA => TG(20:0/14:0/22:4(7Z,10Z,13Z,16Z)) + Coenzyme A
DG(20:0/14:0/0:0) + Osbondoyl-CoA => TG(20:0/14:0/22:5(4Z,7Z,10Z,13Z,16Z)) + Coenzyme A
DG(20:0/14:0/0:0) + α-Linolenoyl-CoA => TG(20:0/14:0/18:3(9Z,12Z,15Z)) + Coenzyme A
DG(20:0/14:0/0:0) + Stearidonoyl-CoA => TG(20:0/14:0/18:4(6Z,9Z,12Z,15Z)) + Coenzyme A
DG(20:0/14:0/0:0) + Eicosatetraenoyl-CoA => TG(20:0/14:0/20:4(8Z,11Z,14Z,17Z)) + Coenzyme A
DG(20:0/14:0/0:0) + Eicosapentaenoyl-CoA => TG(20:0/14:0/20:5(5Z,8Z,11Z,14Z,17Z)) + Coenzyme A
DG(20:0/14:0/0:0) + Clupanodonoyl-CoA => TG(20:0/14:0/22:5(7Z,10Z,13Z,16Z,19Z)) + Coenzyme A
DG(20:0/14:0/0:0) + Docosahexaenoyl-CoA => TG(20:0/14:0/22:6(4Z,7Z,10Z,13Z,16Z,19Z)) + Coenzyme A
DG(20:0/15:0/0:0) + Eicosanoyl-CoA => TG(20:0/15:0/20:0) + Coenzyme A
DG(20:0/15:0/0:0) + Docosanoyl-CoA => TG(20:0/15:0/22:0) + Coenzyme A
DG(20:0/15:0/0:0) + Tetracosanoyl-CoA   => TG(20:0/15:0/24:0) + Coenzyme A
DG(20:0/15:0/0:0) + Myristoleoyl-CoA => TG(20:0/15:0/14:1(9Z)) + Coenzyme A
DG(20:0/15:0/0:0) + Palmitoleyl-CoA => TG(20:0/15:0/16:1(9Z)) + Coenzyme A
DG(20:0/15:0/0:0) + cis-Vaccenoyl-CoA => TG(20:0/15:0/18:1(11Z)) + Coenzyme A
DG(20:0/15:0/0:0) + Oleoyl-CoA => TG(20:0/15:0/18:1(9Z)) + Coenzyme A
DG(20:0/15:0/0:0) + Gondoyl-CoA => TG(20:0/15:0/20:1(11Z)) + Coenzyme A
DG(20:0/15:0/0:0) + Meadoyl-CoA => TG(20:0/15:0/20:3(5Z,8Z,11Z)) + Coenzyme A
DG(20:0/15:0/0:0) + Erucoyl-CoA => TG(20:0/15:0/22:1(13Z)) + Coenzyme A
DG(20:0/15:0/0:0) + Nervonoyl-CoA => TG(20:0/15:0/24:1(15Z)) + Coenzyme A
DG(20:0/15:0/0:0) + Linoleoyl-CoA => TG(20:0/15:0/18:2(9Z,12Z)) + Coenzyme A
DG(20:0/15:0/0:0) + γ-Linolenoyl-CoA => TG(20:0/15:0/18:3(6Z,9Z,12Z)) + Coenzyme A
DG(20:0/15:0/0:0) + Arachidonyl-CoA => TG(20:0/15:0/20:4(5Z,8Z,11Z,14Z)) + Coenzyme A
DG(20:0/15:0/0:0) + Docosadienoyl-CoA => TG(20:0/15:0/22:2(13Z,16Z)) + Coenzyme A
DG(20:0/15:0/0:0) + Adrenoyl-CoA => TG(20:0/15:0/22:4(7Z,10Z,13Z,16Z)) + Coenzyme A
DG(20:0/15:0/0:0) + Osbondoyl-CoA => TG(20:0/15:0/22:5(4Z,7Z,10Z,13Z,16Z)) + Coenzyme A
DG(20:0/15:0/0:0) + α-Linolenoyl-CoA => TG(20:0/15:0/18:3(9Z,12Z,15Z)) + Coenzyme A
DG(20:0/15:0/0:0) + Stearidonoyl-CoA => TG(20:0/15:0/18:4(6Z,9Z,12Z,15Z)) + Coenzyme A
DG(20:0/15:0/0:0) + Eicosatetraenoyl-CoA => TG(20:0/15:0/20:4(8Z,11Z,14Z,17Z)) + Coenzyme A
DG(20:0/15:0/0:0) + Eicosapentaenoyl-CoA => TG(20:0/15:0/20:5(5Z,8Z,11Z,14Z,17Z)) + Coenzyme A
DG(20:0/15:0/0:0) + Clupanodonoyl-CoA => TG(20:0/15:0/22:5(7Z,10Z,13Z,16Z,19Z)) + Coenzyme A
DG(20:0/15:0/0:0) + Docosahexaenoyl-CoA => TG(20:0/15:0/22:6(4Z,7Z,10Z,13Z,16Z,19Z)) + Coenzyme A
DG(20:0/16:0/0:0) + Eicosanoyl-CoA => TG(20:0/16:0/20:0) + Coenzyme A
DG(20:0/16:0/0:0) + Docosanoyl-CoA => TG(20:0/16:0/22:0) + Coenzyme A
DG(20:0/16:0/0:0) + Tetracosanoyl-CoA   => TG(20:0/16:0/24:0) + Coenzyme A
DG(20:0/16:0/0:0) + Myristoleoyl-CoA => TG(20:0/16:0/14:1(9Z)) + Coenzyme A
DG(20:0/16:0/0:0) + Palmitoleyl-CoA => TG(20:0/16:0/16:1(9Z)) + Coenzyme A
DG(20:0/16:0/0:0) + cis-Vaccenoyl-CoA => TG(20:0/16:0/18:1(11Z)) + Coenzyme A
DG(20:0/16:0/0:0) + Oleoyl-CoA => TG(20:0/16:0/18:1(9Z)) + Coenzyme A
DG(20:0/16:0/0:0) + Gondoyl-CoA => TG(20:0/16:0/20:1(11Z)) + Coenzyme A
DG(20:0/16:0/0:0) + Meadoyl-CoA => TG(20:0/16:0/20:3(5Z,8Z,11Z)) + Coenzyme A
DG(20:0/16:0/0:0) + Erucoyl-CoA => TG(20:0/16:0/22:1(13Z)) + Coenzyme A
DG(20:0/16:0/0:0) + Nervonoyl-CoA => TG(20:0/16:0/24:1(15Z)) + Coenzyme A
DG(20:0/16:0/0:0) + Linoleoyl-CoA => TG(20:0/16:0/18:2(9Z,12Z)) + Coenzyme A
DG(20:0/16:0/0:0) + γ-Linolenoyl-CoA => TG(20:0/16:0/18:3(6Z,9Z,12Z)) + Coenzyme A
DG(20:0/16:0/0:0) + Arachidonyl-CoA => TG(20:0/16:0/20:4(5Z,8Z,11Z,14Z)) + Coenzyme A
DG(20:0/16:0/0:0) + Docosadienoyl-CoA => TG(20:0/16:0/22:2(13Z,16Z)) + Coenzyme A
DG(20:0/16:0/0:0) + Adrenoyl-CoA => TG(20:0/16:0/22:4(7Z,10Z,13Z,16Z)) + Coenzyme A
DG(20:0/16:0/0:0) + Osbondoyl-CoA => TG(20:0/16:0/22:5(4Z,7Z,10Z,13Z,16Z)) + Coenzyme A
DG(20:0/16:0/0:0) + α-Linolenoyl-CoA => TG(20:0/16:0/18:3(9Z,12Z,15Z)) + Coenzyme A
DG(20:0/16:0/0:0) + Stearidonoyl-CoA => TG(20:0/16:0/18:4(6Z,9Z,12Z,15Z)) + Coenzyme A
DG(20:0/16:0/0:0) + Eicosatetraenoyl-CoA => TG(20:0/16:0/20:4(8Z,11Z,14Z,17Z)) + Coenzyme A
DG(20:0/16:0/0:0) + Eicosapentaenoyl-CoA => TG(20:0/16:0/20:5(5Z,8Z,11Z,14Z,17Z)) + Coenzyme A
DG(20:0/16:0/0:0) + Clupanodonoyl-CoA => TG(20:0/16:0/22:5(7Z,10Z,13Z,16Z,19Z)) + Coenzyme A
DG(20:0/16:0/0:0) + Docosahexaenoyl-CoA => TG(20:0/16:0/22:6(4Z,7Z,10Z,13Z,16Z,19Z)) + Coenzyme A
DG(20:0/18:0/0:0) + Eicosanoyl-CoA => TG(20:0/18:0/20:0) + Coenzyme A
DG(20:0/18:0/0:0) + Docosanoyl-CoA => TG(20:0/18:0/22:0) + Coenzyme A
DG(20:0/18:0/0:0) + Tetracosanoyl-CoA   => TG(20:0/18:0/24:0) + Coenzyme A
DG(20:0/18:0/0:0) + Myristoleoyl-CoA => TG(20:0/18:0/14:1(9Z)) + Coenzyme A
DG(20:0/18:0/0:0) + Palmitoleyl-CoA => TG(20:0/18:0/16:1(9Z)) + Coenzyme A
DG(20:0/18:0/0:0) + cis-Vaccenoyl-CoA => TG(20:0/18:0/18:1(11Z)) + Coenzyme A
DG(20:0/18:0/0:0) + Oleoyl-CoA => TG(20:0/18:0/18:1(9Z)) + Coenzyme A
DG(20:0/18:0/0:0) + Gondoyl-CoA => TG(20:0/18:0/20:1(11Z)) + Coenzyme A
DG(20:0/18:0/0:0) + Meadoyl-CoA => TG(20:0/18:0/20:3(5Z,8Z,11Z)) + Coenzyme A
DG(20:0/18:0/0:0) + Erucoyl-CoA => TG(20:0/18:0/22:1(13Z)) + Coenzyme A
DG(20:0/18:0/0:0) + Nervonoyl-CoA => TG(20:0/18:0/24:1(15Z)) + Coenzyme A
DG(20:0/18:0/0:0) + Linoleoyl-CoA => TG(20:0/18:0/18:2(9Z,12Z)) + Coenzyme A
DG(20:0/18:0/0:0) + γ-Linolenoyl-CoA => TG(20:0/18:0/18:3(6Z,9Z,12Z)) + Coenzyme A
DG(20:0/18:0/0:0) + Arachidonyl-CoA => TG(20:0/18:0/20:4(5Z,8Z,11Z,14Z)) + Coenzyme A
DG(20:0/18:0/0:0) + Docosadienoyl-CoA => TG(20:0/18:0/22:2(13Z,16Z)) + Coenzyme A
DG(20:0/18:0/0:0) + Adrenoyl-CoA => TG(20:0/18:0/22:4(7Z,10Z,13Z,16Z)) + Coenzyme A
DG(20:0/18:0/0:0) + Osbondoyl-CoA => TG(20:0/18:0/22:5(4Z,7Z,10Z,13Z,16Z)) + Coenzyme A
DG(20:0/18:0/0:0) + α-Linolenoyl-CoA => TG(20:0/18:0/18:3(9Z,12Z,15Z)) + Coenzyme A
DG(20:0/18:0/0:0) + Stearidonoyl-CoA => TG(20:0/18:0/18:4(6Z,9Z,12Z,15Z)) + Coenzyme A
DG(20:0/18:0/0:0) + Eicosatetraenoyl-CoA => TG(20:0/18:0/20:4(8Z,11Z,14Z,17Z)) + Coenzyme A
DG(20:0/18:0/0:0) + Eicosapentaenoyl-CoA => TG(20:0/18:0/20:5(5Z,8Z,11Z,14Z,17Z)) + Coenzyme A
DG(20:0/18:0/0:0) + Clupanodonoyl-CoA => TG(20:0/18:0/22:5(7Z,10Z,13Z,16Z,19Z)) + Coenzyme A
DG(20:0/18:0/0:0) + Docosahexaenoyl-CoA => TG(20:0/18:0/22:6(4Z,7Z,10Z,13Z,16Z,19Z)) + Coenzyme A
DG(20:0/20:0/0:0) + Docosanoyl-CoA => TG(20:0/20:0/22:0) + Coenzyme A
DG(20:0/20:0/0:0) + Tetracosanoyl-CoA   => TG(20:0/20:0/24:0) + Coenzyme A
DG(20:0/20:0/0:0) + Myristoleoyl-CoA => TG(20:0/20:0/14:1(9Z)) + Coenzyme A
DG(20:0/20:0/0:0) + Palmitoleyl-CoA => TG(20:0/20:0/16:1(9Z)) + Coenzyme A
DG(20:0/20:0/0:0) + cis-Vaccenoyl-CoA => TG(20:0/20:0/18:1(11Z)) + Coenzyme A
DG(20:0/20:0/0:0) + Oleoyl-CoA => TG(20:0/20:0/18:1(9Z)) + Coenzyme A
DG(20:0/20:0/0:0) + Meadoyl-CoA => TG(20:0/20:0/20:3(5Z,8Z,11Z)) + Coenzyme A
DG(20:0/20:0/0:0) + Erucoyl-CoA => TG(20:0/20:0/22:1(13Z)) + Coenzyme A
DG(20:0/20:0/0:0) + Nervonoyl-CoA => TG(20:0/20:0/24:1(15Z)) + Coenzyme A
DG(20:0/20:0/0:0) + Linoleoyl-CoA => TG(20:0/20:0/18:2(9Z,12Z)) + Coenzyme A
DG(20:0/20:0/0:0) + γ-Linolenoyl-CoA => TG(20:0/20:0/18:3(6Z,9Z,12Z)) + Coenzyme A
DG(20:0/20:0/0:0) + Docosadienoyl-CoA => TG(20:0/20:0/22:2(13Z,16Z)) + Coenzyme A
DG(20:0/20:0/0:0) + Adrenoyl-CoA => TG(20:0/20:0/22:4(7Z,10Z,13Z,16Z)) + Coenzyme A
DG(20:0/20:0/0:0) + Osbondoyl-CoA => TG(20:0/20:0/22:5(4Z,7Z,10Z,13Z,16Z)) + Coenzyme A
DG(20:0/20:0/0:0) + α-Linolenoyl-CoA => TG(20:0/20:0/18:3(9Z,12Z,15Z)) + Coenzyme A
DG(20:0/20:0/0:0) + Stearidonoyl-CoA => TG(20:0/20:0/18:4(6Z,9Z,12Z,15Z)) + Coenzyme A
DG(20:0/20:0/0:0) + Eicosatetraenoyl-CoA => TG(20:0/20:0/20:4(8Z,11Z,14Z,17Z)) + Coenzyme A
DG(20:0/20:0/0:0) + Eicosapentaenoyl-CoA => TG(20:0/20:0/20:5(5Z,8Z,11Z,14Z,17Z)) + Coenzyme A
DG(20:0/20:0/0:0) + Clupanodonoyl-CoA => TG(20:0/20:0/22:5(7Z,10Z,13Z,16Z,19Z)) + Coenzyme A
DG(20:0/20:0/0:0) + Docosahexaenoyl-CoA => TG(20:0/20:0/22:6(4Z,7Z,10Z,13Z,16Z,19Z)) + Coenzyme A
DG(20:0/22:0/0:0) + Eicosanoyl-CoA => TG(20:0/22:0/20:0) + Coenzyme A
DG(20:0/22:0/0:0) + Docosanoyl-CoA => TG(20:0/22:0/22:0) + Coenzyme A
DG(20:0/22:0/0:0) + Tetracosanoyl-CoA   => TG(20:0/22:0/24:0) + Coenzyme A
DG(20:0/22:0/0:0) + Myristoleoyl-CoA => TG(20:0/22:0/14:1(9Z)) + Coenzyme A
DG(20:0/22:0/0:0) + Palmitoleyl-CoA => TG(20:0/22:0/16:1(9Z)) + Coenzyme A
DG(20:0/22:0/0:0) + cis-Vaccenoyl-CoA => TG(20:0/22:0/18:1(11Z)) + Coenzyme A
DG(20:0/22:0/0:0) + Oleoyl-CoA => TG(20:0/22:0/18:1(9Z)) + Coenzyme A
DG(20:0/22:0/0:0) + Gondoyl-CoA => TG(20:0/22:0/20:1(11Z)) + Coenzyme A
DG(20:0/22:0/0:0) + Meadoyl-CoA => TG(20:0/22:0/20:3(5Z,8Z,11Z)) + Coenzyme A
DG(20:0/22:0/0:0) + Erucoyl-CoA => TG(20:0/22:0/22:1(13Z)) + Coenzyme A
DG(20:0/22:0/0:0) + Nervonoyl-CoA => TG(20:0/22:0/24:1(15Z)) + Coenzyme A
DG(20:0/22:0/0:0) + Linoleoyl-CoA => TG(20:0/22:0/18:2(9Z,12Z)) + Coenzyme A
DG(20:0/22:0/0:0) + γ-Linolenoyl-CoA => TG(20:0/22:0/18:3(6Z,9Z,12Z)) + Coenzyme A
DG(20:0/22:0/0:0) + Arachidonyl-CoA => TG(20:0/22:0/20:4(5Z,8Z,11Z,14Z)) + Coenzyme A
DG(20:0/22:0/0:0) + Docosadienoyl-CoA => TG(20:0/22:0/22:2(13Z,16Z)) + Coenzyme A
DG(20:0/22:0/0:0) + Adrenoyl-CoA => TG(20:0/22:0/22:4(7Z,10Z,13Z,16Z)) + Coenzyme A
DG(20:0/22:0/0:0) + Osbondoyl-CoA => TG(20:0/22:0/22:5(4Z,7Z,10Z,13Z,16Z)) + Coenzyme A
DG(20:0/22:0/0:0) + α-Linolenoyl-CoA => TG(20:0/22:0/18:3(9Z,12Z,15Z)) + Coenzyme A
DG(20:0/22:0/0:0) + Stearidonoyl-CoA => TG(20:0/22:0/18:4(6Z,9Z,12Z,15Z)) + Coenzyme A
DG(20:0/22:0/0:0) + Eicosatetraenoyl-CoA => TG(20:0/22:0/20:4(8Z,11Z,14Z,17Z)) + Coenzyme A
DG(20:0/22:0/0:0) + Eicosapentaenoyl-CoA => TG(20:0/22:0/20:5(5Z,8Z,11Z,14Z,17Z)) + Coenzyme A
DG(20:0/22:0/0:0) + Clupanodonoyl-CoA => TG(20:0/22:0/22:5(7Z,10Z,13Z,16Z,19Z)) + Coenzyme A
DG(20:0/22:0/0:0) + Docosahexaenoyl-CoA => TG(20:0/22:0/22:6(4Z,7Z,10Z,13Z,16Z,19Z)) + Coenzyme A
DG(20:0/24:0/0:0) + Eicosanoyl-CoA => TG(20:0/24:0/20:0) + Coenzyme A
DG(20:0/24:0/0:0) + Docosanoyl-CoA => TG(20:0/24:0/22:0) + Coenzyme A
DG(20:0/24:0/0:0) + Tetracosanoyl-CoA   => TG(20:0/24:0/24:0) + Coenzyme A
DG(20:0/24:0/0:0) + Myristoleoyl-CoA => TG(20:0/24:0/14:1(9Z)) + Coenzyme A
DG(20:0/24:0/0:0) + Palmitoleyl-CoA => TG(20:0/24:0/16:1(9Z)) + Coenzyme A
DG(20:0/24:0/0:0) + cis-Vaccenoyl-CoA => TG(20:0/24:0/18:1(11Z)) + Coenzyme A
DG(20:0/24:0/0:0) + Oleoyl-CoA => TG(20:0/24:0/18:1(9Z)) + Coenzyme A
DG(20:0/24:0/0:0) + Gondoyl-CoA => TG(20:0/24:0/20:1(11Z)) + Coenzyme A
DG(20:0/24:0/0:0) + Meadoyl-CoA => TG(20:0/24:0/20:3(5Z,8Z,11Z)) + Coenzyme A
DG(20:0/24:0/0:0) + Erucoyl-CoA => TG(20:0/24:0/22:1(13Z)) + Coenzyme A
DG(20:0/24:0/0:0) + Nervonoyl-CoA => TG(20:0/24:0/24:1(15Z)) + Coenzyme A
DG(20:0/24:0/0:0) + Linoleoyl-CoA => TG(20:0/24:0/18:2(9Z,12Z)) + Coenzyme A
DG(20:0/24:0/0:0) + γ-Linolenoyl-CoA => TG(20:0/24:0/18:3(6Z,9Z,12Z)) + Coenzyme A
DG(20:0/24:0/0:0) + Arachidonyl-CoA => TG(20:0/24:0/20:4(5Z,8Z,11Z,14Z)) + Coenzyme A
DG(20:0/24:0/0:0) + Docosadienoyl-CoA => TG(20:0/24:0/22:2(13Z,16Z)) + Coenzyme A
DG(20:0/24:0/0:0) + Adrenoyl-CoA => TG(20:0/24:0/22:4(7Z,10Z,13Z,16Z)) + Coenzyme A
DG(20:0/24:0/0:0) + Osbondoyl-CoA => TG(20:0/24:0/22:5(4Z,7Z,10Z,13Z,16Z)) + Coenzyme A
DG(20:0/24:0/0:0) + α-Linolenoyl-CoA => TG(20:0/24:0/18:3(9Z,12Z,15Z)) + Coenzyme A
DG(20:0/24:0/0:0) + Stearidonoyl-CoA => TG(20:0/24:0/18:4(6Z,9Z,12Z,15Z)) + Coenzyme A
DG(20:0/24:0/0:0) + Eicosatetraenoyl-CoA => TG(20:0/24:0/20:4(8Z,11Z,14Z,17Z)) + Coenzyme A
DG(20:0/24:0/0:0) + Eicosapentaenoyl-CoA => TG(20:0/24:0/20:5(5Z,8Z,11Z,14Z,17Z)) + Coenzyme A
DG(20:0/24:0/0:0) + Clupanodonoyl-CoA => TG(20:0/24:0/22:5(7Z,10Z,13Z,16Z,19Z)) + Coenzyme A
DG(20:0/24:0/0:0) + Docosahexaenoyl-CoA => TG(20:0/24:0/22:6(4Z,7Z,10Z,13Z,16Z,19Z)) + Coenzyme A
DG(20:0/14:1(9Z)/0:0) + Eicosanoyl-CoA => TG(20:0/14:1(9Z)/20:0) + Coenzyme A
DG(20:0/14:1(9Z)/0:0) + Docosanoyl-CoA => TG(20:0/14:1(9Z)/22:0) + Coenzyme A
DG(20:0/14:1(9Z)/0:0) + Tetracosanoyl-CoA   => TG(20:0/14:1(9Z)/24:0) + Coenzyme A
DG(20:0/14:1(9Z)/0:0) + Myristoleoyl-CoA => TG(20:0/14:1(9Z)/14:1(9Z)) + Coenzyme A
DG(20:0/14:1(9Z)/0:0) + Palmitoleyl-CoA => TG(20:0/14:1(9Z)/16:1(9Z)) + Coenzyme A
DG(20:0/14:1(9Z)/0:0) + cis-Vaccenoyl-CoA => TG(20:0/14:1(9Z)/18:1(11Z)) + Coenzyme A
DG(20:0/14:1(9Z)/0:0) + Oleoyl-CoA => TG(20:0/14:1(9Z)/18:1(9Z)) + Coenzyme A
DG(20:0/14:1(9Z)/0:0) + Gondoyl-CoA => TG(20:0/14:1(9Z)/20:1(11Z)) + Coenzyme A
DG(20:0/14:1(9Z)/0:0) + Meadoyl-CoA => TG(20:0/14:1(9Z)/20:3(5Z,8Z,11Z)) + Coenzyme A
DG(20:0/14:1(9Z)/0:0) + Erucoyl-CoA => TG(20:0/14:1(9Z)/22:1(13Z)) + Coenzyme A
DG(20:0/14:1(9Z)/0:0) + Nervonoyl-CoA => TG(20:0/14:1(9Z)/24:1(15Z)) + Coenzyme A
DG(20:0/14:1(9Z)/0:0) + Linoleoyl-CoA => TG(20:0/14:1(9Z)/18:2(9Z,12Z)) + Coenzyme A
DG(20:0/14:1(9Z)/0:0) + γ-Linolenoyl-CoA => TG(20:0/14:1(9Z)/18:3(6Z,9Z,12Z)) + Coenzyme A
DG(20:0/14:1(9Z)/0:0) + Arachidonyl-CoA => TG(20:0/14:1(9Z)/20:4(5Z,8Z,11Z,14Z)) + Coenzyme A
DG(20:0/14:1(9Z)/0:0) + Docosadienoyl-CoA => TG(20:0/14:1(9Z)/22:2(13Z,16Z)) + Coenzyme A
DG(20:0/14:1(9Z)/0:0) + Adrenoyl-CoA => TG(20:0/14:1(9Z)/22:4(7Z,10Z,13Z,16Z)) + Coenzyme A
DG(20:0/14:1(9Z)/0:0) + Osbondoyl-CoA => TG(20:0/14:1(9Z)/22:5(4Z,7Z,10Z,13Z,16Z)) + Coenzyme A
DG(20:0/14:1(9Z)/0:0) + α-Linolenoyl-CoA => TG(20:0/14:1(9Z)/18:3(9Z,12Z,15Z)) + Coenzyme A
DG(20:0/14:1(9Z)/0:0) + Stearidonoyl-CoA => TG(20:0/14:1(9Z)/18:4(6Z,9Z,12Z,15Z)) + Coenzyme A
DG(20:0/14:1(9Z)/0:0) + Eicosatetraenoyl-CoA => TG(20:0/14:1(9Z)/20:4(8Z,11Z,14Z,17Z)) + Coenzyme A
DG(20:0/14:1(9Z)/0:0) + Eicosapentaenoyl-CoA => TG(20:0/14:1(9Z)/20:5(5Z,8Z,11Z,14Z,17Z)) + Coenzyme A
DG(20:0/14:1(9Z)/0:0) + Clupanodonoyl-CoA => TG(20:0/14:1(9Z)/22:5(7Z,10Z,13Z,16Z,19Z)) + Coenzyme A
DG(20:0/14:1(9Z)/0:0) + Docosahexaenoyl-CoA => TG(20:0/14:1(9Z)/22:6(4Z,7Z,10Z,13Z,16Z,19Z)) + Coenzyme A
DG(20:0/16:1(9Z)/0:0) + Eicosanoyl-CoA => TG(20:0/16:1(9Z)/20:0) + Coenzyme A
DG(20:0/16:1(9Z)/0:0) + Docosanoyl-CoA => TG(20:0/16:1(9Z)/22:0) + Coenzyme A
DG(20:0/16:1(9Z)/0:0) + Tetracosanoyl-CoA   => TG(20:0/16:1(9Z)/24:0) + Coenzyme A
DG(20:0/16:1(9Z)/0:0) + Myristoleoyl-CoA => TG(20:0/16:1(9Z)/14:1(9Z)) + Coenzyme A
DG(20:0/16:1(9Z)/0:0) + Palmitoleyl-CoA => TG(20:0/16:1(9Z)/16:1(9Z)) + Coenzyme A
DG(20:0/16:1(9Z)/0:0) + cis-Vaccenoyl-CoA => TG(20:0/16:1(9Z)/18:1(11Z)) + Coenzyme A
DG(20:0/16:1(9Z)/0:0) + Oleoyl-CoA => TG(20:0/16:1(9Z)/18:1(9Z)) + Coenzyme A
DG(20:0/16:1(9Z)/0:0) + Gondoyl-CoA => TG(20:0/16:1(9Z)/20:1(11Z)) + Coenzyme A
DG(20:0/16:1(9Z)/0:0) + Meadoyl-CoA => TG(20:0/16:1(9Z)/20:3(5Z,8Z,11Z)) + Coenzyme A
DG(20:0/16:1(9Z)/0:0) + Erucoyl-CoA => TG(20:0/16:1(9Z)/22:1(13Z)) + Coenzyme A
DG(20:0/16:1(9Z)/0:0) + Nervonoyl-CoA => TG(20:0/16:1(9Z)/24:1(15Z)) + Coenzyme A
DG(20:0/16:1(9Z)/0:0) + Linoleoyl-CoA => TG(20:0/16:1(9Z)/18:2(9Z,12Z)) + Coenzyme A
DG(20:0/16:1(9Z)/0:0) + γ-Linolenoyl-CoA => TG(20:0/16:1(9Z)/18:3(6Z,9Z,12Z)) + Coenzyme A
DG(20:0/16:1(9Z)/0:0) + Arachidonyl-CoA => TG(20:0/16:1(9Z)/20:4(5Z,8Z,11Z,14Z)) + Coenzyme A
DG(20:0/16:1(9Z)/0:0) + Docosadienoyl-CoA => TG(20:0/16:1(9Z)/22:2(13Z,16Z)) + Coenzyme A
DG(20:0/16:1(9Z)/0:0) + Adrenoyl-CoA => TG(20:0/16:1(9Z)/22:4(7Z,10Z,13Z,16Z)) + Coenzyme A
DG(20:0/16:1(9Z)/0:0) + Osbondoyl-CoA => TG(20:0/16:1(9Z)/22:5(4Z,7Z,10Z,13Z,16Z)) + Coenzyme A
DG(20:0/16:1(9Z)/0:0) + α-Linolenoyl-CoA => TG(20:0/16:1(9Z)/18:3(9Z,12Z,15Z)) + Coenzyme A
DG(20:0/16:1(9Z)/0:0) + Stearidonoyl-CoA => TG(20:0/16:1(9Z)/18:4(6Z,9Z,12Z,15Z)) + Coenzyme A
DG(20:0/16:1(9Z)/0:0) + Eicosatetraenoyl-CoA => TG(20:0/16:1(9Z)/20:4(8Z,11Z,14Z,17Z)) + Coenzyme A
DG(20:0/16:1(9Z)/0:0) + Eicosapentaenoyl-CoA => TG(20:0/16:1(9Z)/20:5(5Z,8Z,11Z,14Z,17Z)) + Coenzyme A
DG(20:0/16:1(9Z)/0:0) + Clupanodonoyl-CoA => TG(20:0/16:1(9Z)/22:5(7Z,10Z,13Z,16Z,19Z)) + Coenzyme A
DG(20:0/16:1(9Z)/0:0) + Docosahexaenoyl-CoA => TG(20:0/16:1(9Z)/22:6(4Z,7Z,10Z,13Z,16Z,19Z)) + Coenzyme A
DG(20:0/18:1(11Z)/0:0) + Eicosanoyl-CoA => TG(20:0/18:1(11Z)/20:0) + Coenzyme A
DG(20:0/18:1(11Z)/0:0) + Docosanoyl-CoA => TG(20:0/18:1(11Z)/22:0) + Coenzyme A
DG(20:0/18:1(11Z)/0:0) + Tetracosanoyl-CoA   => TG(20:0/18:1(11Z)/24:0) + Coenzyme A
DG(20:0/18:1(11Z)/0:0) + Myristoleoyl-CoA => TG(20:0/18:1(11Z)/14:1(9Z)) + Coenzyme A
DG(20:0/18:1(11Z)/0:0) + Palmitoleyl-CoA => TG(20:0/18:1(11Z)/16:1(9Z)) + Coenzyme A
DG(20:0/18:1(11Z)/0:0) + cis-Vaccenoyl-CoA => TG(20:0/18:1(11Z)/18:1(11Z)) + Coenzyme A
DG(20:0/18:1(11Z)/0:0) + Oleoyl-CoA => TG(20:0/18:1(11Z)/18:1(9Z)) + Coenzyme A
DG(20:0/18:1(11Z)/0:0) + Gondoyl-CoA => TG(20:0/18:1(11Z)/20:1(11Z)) + Coenzyme A
DG(20:0/18:1(11Z)/0:0) + Meadoyl-CoA => TG(20:0/18:1(11Z)/20:3(5Z,8Z,11Z)) + Coenzyme A
DG(20:0/18:1(11Z)/0:0) + Erucoyl-CoA => TG(20:0/18:1(11Z)/22:1(13Z)) + Coenzyme A
DG(20:0/18:1(11Z)/0:0) + Nervonoyl-CoA => TG(20:0/18:1(11Z)/24:1(15Z)) + Coenzyme A
DG(20:0/18:1(11Z)/0:0) + Linoleoyl-CoA => TG(20:0/18:1(11Z)/18:2(9Z,12Z)) + Coenzyme A
DG(20:0/18:1(11Z)/0:0) + γ-Linolenoyl-CoA => TG(20:0/18:1(11Z)/18:3(6Z,9Z,12Z)) + Coenzyme A
DG(20:0/18:1(11Z)/0:0) + Arachidonyl-CoA => TG(20:0/18:1(11Z)/20:4(5Z,8Z,11Z,14Z)) + Coenzyme A
DG(20:0/18:1(11Z)/0:0) + Docosadienoyl-CoA => TG(20:0/18:1(11Z)/22:2(13Z,16Z)) + Coenzyme A
DG(20:0/18:1(11Z)/0:0) + Adrenoyl-CoA => TG(20:0/18:1(11Z)/22:4(7Z,10Z,13Z,16Z)) + Coenzyme A
DG(20:0/18:1(11Z)/0:0) + Osbondoyl-CoA => TG(20:0/18:1(11Z)/22:5(4Z,7Z,10Z,13Z,16Z)) + Coenzyme A
DG(20:0/18:1(11Z)/0:0) + α-Linolenoyl-CoA => TG(20:0/18:1(11Z)/18:3(9Z,12Z,15Z)) + Coenzyme A
DG(20:0/18:1(11Z)/0:0) + Stearidonoyl-CoA => TG(20:0/18:1(11Z)/18:4(6Z,9Z,12Z,15Z)) + Coenzyme A
DG(20:0/18:1(11Z)/0:0) + Eicosatetraenoyl-CoA => TG(20:0/18:1(11Z)/20:4(8Z,11Z,14Z,17Z)) + Coenzyme A
DG(20:0/18:1(11Z)/0:0) + Eicosapentaenoyl-CoA => TG(20:0/18:1(11Z)/20:5(5Z,8Z,11Z,14Z,17Z)) + Coenzyme A
DG(20:0/18:1(11Z)/0:0) + Clupanodonoyl-CoA => TG(20:0/18:1(11Z)/22:5(7Z,10Z,13Z,16Z,19Z)) + Coenzyme A
DG(20:0/18:1(11Z)/0:0) + Docosahexaenoyl-CoA => TG(20:0/18:1(11Z)/22:6(4Z,7Z,10Z,13Z,16Z,19Z)) + Coenzyme A
DG(20:0/18:1(9Z)/0:0) + Eicosanoyl-CoA => TG(20:0/18:1(9Z)/20:0) + Coenzyme A
DG(20:0/18:1(9Z)/0:0) + Docosanoyl-CoA => TG(20:0/18:1(9Z)/22:0) + Coenzyme A
DG(20:0/18:1(9Z)/0:0) + Tetracosanoyl-CoA   => TG(20:0/18:1(9Z)/24:0) + Coenzyme A
DG(20:0/18:1(9Z)/0:0) + Myristoleoyl-CoA => TG(20:0/18:1(9Z)/14:1(9Z)) + Coenzyme A
DG(20:0/18:1(9Z)/0:0) + Palmitoleyl-CoA => TG(20:0/18:1(9Z)/16:1(9Z)) + Coenzyme A
DG(20:0/18:1(9Z)/0:0) + cis-Vaccenoyl-CoA => TG(20:0/18:1(9Z)/18:1(11Z)) + Coenzyme A
DG(20:0/18:1(9Z)/0:0) + Oleoyl-CoA => TG(20:0/18:1(9Z)/18:1(9Z)) + Coenzyme A
DG(20:0/18:1(9Z)/0:0) + Gondoyl-CoA => TG(20:0/18:1(9Z)/20:1(11Z)) + Coenzyme A
DG(20:0/18:1(9Z)/0:0) + Meadoyl-CoA => TG(20:0/18:1(9Z)/20:3(5Z,8Z,11Z)) + Coenzyme A
DG(20:0/18:1(9Z)/0:0) + Erucoyl-CoA => TG(20:0/18:1(9Z)/22:1(13Z)) + Coenzyme A
DG(20:0/18:1(9Z)/0:0) + Nervonoyl-CoA => TG(20:0/18:1(9Z)/24:1(15Z)) + Coenzyme A
DG(20:0/18:1(9Z)/0:0) + Linoleoyl-CoA => TG(20:0/18:1(9Z)/18:2(9Z,12Z)) + Coenzyme A
DG(20:0/18:1(9Z)/0:0) + γ-Linolenoyl-CoA => TG(20:0/18:1(9Z)/18:3(6Z,9Z,12Z)) + Coenzyme A
DG(20:0/18:1(9Z)/0:0) + Arachidonyl-CoA => TG(20:0/18:1(9Z)/20:4(5Z,8Z,11Z,14Z)) + Coenzyme A
DG(20:0/18:1(9Z)/0:0) + Docosadienoyl-CoA => TG(20:0/18:1(9Z)/22:2(13Z,16Z)) + Coenzyme A
DG(20:0/18:1(9Z)/0:0) + Adrenoyl-CoA => TG(20:0/18:1(9Z)/22:4(7Z,10Z,13Z,16Z)) + Coenzyme A
DG(20:0/18:1(9Z)/0:0) + Osbondoyl-CoA => TG(20:0/18:1(9Z)/22:5(4Z,7Z,10Z,13Z,16Z)) + Coenzyme A
DG(20:0/18:1(9Z)/0:0) + α-Linolenoyl-CoA => TG(20:0/18:1(9Z)/18:3(9Z,12Z,15Z)) + Coenzyme A
DG(20:0/18:1(9Z)/0:0) + Stearidonoyl-CoA => TG(20:0/18:1(9Z)/18:4(6Z,9Z,12Z,15Z)) + Coenzyme A
DG(20:0/18:1(9Z)/0:0) + Eicosatetraenoyl-CoA => TG(20:0/18:1(9Z)/20:4(8Z,11Z,14Z,17Z)) + Coenzyme A
DG(20:0/18:1(9Z)/0:0) + Eicosapentaenoyl-CoA => TG(20:0/18:1(9Z)/20:5(5Z,8Z,11Z,14Z,17Z)) + Coenzyme A
DG(20:0/18:1(9Z)/0:0) + Clupanodonoyl-CoA => TG(20:0/18:1(9Z)/22:5(7Z,10Z,13Z,16Z,19Z)) + Coenzyme A
DG(20:0/18:1(9Z)/0:0) + Docosahexaenoyl-CoA => TG(20:0/18:1(9Z)/22:6(4Z,7Z,10Z,13Z,16Z,19Z)) + Coenzyme A
DG(20:0/20:1(11Z)/0:0) + Eicosanoyl-CoA => TG(20:0/20:1(11Z)/20:0) + Coenzyme A
DG(20:0/20:1(11Z)/0:0) + Docosanoyl-CoA => TG(20:0/20:1(11Z)/22:0) + Coenzyme A
DG(20:0/20:1(11Z)/0:0) + Tetracosanoyl-CoA   => TG(20:0/20:1(11Z)/24:0) + Coenzyme A
DG(20:0/20:1(11Z)/0:0) + Myristoleoyl-CoA => TG(20:0/20:1(11Z)/14:1(9Z)) + Coenzyme A
DG(20:0/20:1(11Z)/0:0) + Palmitoleyl-CoA => TG(20:0/20:1(11Z)/16:1(9Z)) + Coenzyme A
DG(20:0/20:1(11Z)/0:0) + cis-Vaccenoyl-CoA => TG(20:0/20:1(11Z)/18:1(11Z)) + Coenzyme A
DG(20:0/20:1(11Z)/0:0) + Oleoyl-CoA => TG(20:0/20:1(11Z)/18:1(9Z)) + Coenzyme A
DG(20:0/20:1(11Z)/0:0) + Meadoyl-CoA => TG(20:0/20:1(11Z)/20:3(5Z,8Z,11Z)) + Coenzyme A
DG(20:0/20:1(11Z)/0:0) + Erucoyl-CoA => TG(20:0/20:1(11Z)/22:1(13Z)) + Coenzyme A
DG(20:0/20:1(11Z)/0:0) + Nervonoyl-CoA => TG(20:0/20:1(11Z)/24:1(15Z)) + Coenzyme A
DG(20:0/20:1(11Z)/0:0) + Linoleoyl-CoA => TG(20:0/20:1(11Z)/18:2(9Z,12Z)) + Coenzyme A
DG(20:0/20:1(11Z)/0:0) + γ-Linolenoyl-CoA => TG(20:0/20:1(11Z)/18:3(6Z,9Z,12Z)) + Coenzyme A
DG(20:0/20:1(11Z)/0:0) + Docosadienoyl-CoA => TG(20:0/20:1(11Z)/22:2(13Z,16Z)) + Coenzyme A
DG(20:0/20:1(11Z)/0:0) + Adrenoyl-CoA => TG(20:0/20:1(11Z)/22:4(7Z,10Z,13Z,16Z)) + Coenzyme A
DG(20:0/20:1(11Z)/0:0) + Osbondoyl-CoA => TG(20:0/20:1(11Z)/22:5(4Z,7Z,10Z,13Z,16Z)) + Coenzyme A
DG(20:0/20:1(11Z)/0:0) + α-Linolenoyl-CoA => TG(20:0/20:1(11Z)/18:3(9Z,12Z,15Z)) + Coenzyme A
DG(20:0/20:1(11Z)/0:0) + Stearidonoyl-CoA => TG(20:0/20:1(11Z)/18:4(6Z,9Z,12Z,15Z)) + Coenzyme A
DG(20:0/20:1(11Z)/0:0) + Eicosatetraenoyl-CoA => TG(20:0/20:1(11Z)/20:4(8Z,11Z,14Z,17Z)) + Coenzyme A
DG(20:0/20:1(11Z)/0:0) + Eicosapentaenoyl-CoA => TG(20:0/20:1(11Z)/20:5(5Z,8Z,11Z,14Z,17Z)) + Coenzyme A
DG(20:0/20:1(11Z)/0:0) + Clupanodonoyl-CoA => TG(20:0/20:1(11Z)/22:5(7Z,10Z,13Z,16Z,19Z)) + Coenzyme A
DG(20:0/20:1(11Z)/0:0) + Docosahexaenoyl-CoA => TG(20:0/20:1(11Z)/22:6(4Z,7Z,10Z,13Z,16Z,19Z)) + Coenzyme A
DG(20:0/20:3(5Z,8Z,11Z)/0:0) + Eicosanoyl-CoA => TG(20:0/20:3(5Z,8Z,11Z)/20:0) + Coenzyme A
DG(20:0/20:3(5Z,8Z,11Z)/0:0) + Docosanoyl-CoA => TG(20:0/20:3(5Z,8Z,11Z)/22:0) + Coenzyme A
DG(20:0/20:3(5Z,8Z,11Z)/0:0) + Tetracosanoyl-CoA   => TG(20:0/20:3(5Z,8Z,11Z)/24:0) + Coenzyme A
DG(20:0/20:3(5Z,8Z,11Z)/0:0) + Myristoleoyl-CoA => TG(20:0/20:3(5Z,8Z,11Z)/14:1(9Z)) + Coenzyme A
DG(20:0/20:3(5Z,8Z,11Z)/0:0) + Palmitoleyl-CoA => TG(20:0/20:3(5Z,8Z,11Z)/16:1(9Z)) + Coenzyme A
DG(20:0/20:3(5Z,8Z,11Z)/0:0) + cis-Vaccenoyl-CoA => TG(20:0/20:3(5Z,8Z,11Z)/18:1(11Z)) + Coenzyme A
DG(20:0/20:3(5Z,8Z,11Z)/0:0) + Oleoyl-CoA => TG(20:0/20:3(5Z,8Z,11Z)/18:1(9Z)) + Coenzyme A
DG(20:0/20:3(5Z,8Z,11Z)/0:0) + Gondoyl-CoA => TG(20:0/20:3(5Z,8Z,11Z)/20:1(11Z)) + Coenzyme A
DG(20:0/20:3(5Z,8Z,11Z)/0:0) + Meadoyl-CoA => TG(20:0/20:3(5Z,8Z,11Z)/20:3(5Z,8Z,11Z)) + Coenzyme A